# Metabolic pathways - Bifidobacterium animalis subsp. lactis BB-12 (part 1 of 4)
KEGG pathway bbb01100
Organism: Bifidobacterium animalis subsp. lactis BB-12 (Prokaryotes > Bacteria > Actinomycetota > Bifidobacterium)
The steps and any description are KEGG's general ones. This genome's genes are matched to them by orthology.
Class: Pathway map

Fatty acid biosynthesis, elongation (module M00083, complete in this genome):
Step 1: Acetyl-[acyl-carrier protein] + Malonyl-[acyl-carrier protein] <=> Acetoacetyl-[acp]. Acetyl-[acyl-carrier protein] + Malonyl-[acyl-carrier protein] <=> Acetoacetyl-[acp] + CO2 + Acyl-carrier protein (R04355, EC 2.3.1.-). Catalysed by fatty acid synthase, bacteria type: BIF_00783.
Step 2: Acetoacetyl-[acp] <=> (3R)-3-Hydroxybutanoyl-[acyl-carrier protein]. (3R)-3-Hydroxybutanoyl-[acyl-carrier protein] + NADP+ <=> Acetoacetyl-[acp] + NADPH + H+ (R04533, EC 2.3.1.-). Catalysed by fatty acid synthase, bacteria type: BIF_00783.
Step 3: (3R)-3-Hydroxybutanoyl-[acyl-carrier protein] <=> But-2-enoyl-[acyl-carrier protein]. (3R)-3-Hydroxybutanoyl-[acyl-carrier protein] <=> But-2-enoyl-[acyl-carrier protein] + H2O (R04428, EC 2.3.1.-). Catalysed by fatty acid synthase, bacteria type: BIF_00783.
Step 4: But-2-enoyl-[acyl-carrier protein] <=> Butyryl-[acp]. Butyryl-[acp] + NAD+ <=> But-2-enoyl-[acyl-carrier protein] + NADH + H+ (R04429, EC 2.3.1.-). Catalysed by fatty acid synthase, bacteria type: BIF_00783.
Step 5: Butyryl-[acp] + Malonyl-[acyl-carrier protein] <=> 3-Oxohexanoyl-[acp]. Butyryl-[acp] + Malonyl-[acyl-carrier protein] <=> 3-Oxohexanoyl-[acp] + CO2 + Acyl-carrier protein (R04952, EC 2.3.1.-). Catalysed by fatty acid synthase, bacteria type: BIF_00783.
Step 6: 3-Oxohexanoyl-[acp] <=> (3R)-3-Hydroxyhexanoyl-[acyl-carrier protein]. (3R)-3-Hydroxyhexanoyl-[acyl-carrier protein] + NADP+ <=> 3-Oxohexanoyl-[acp] + NADPH + H+ (R04953, EC 2.3.1.-). Catalysed by fatty acid synthase, bacteria type: BIF_00783.
Step 7: (3R)-3-Hydroxyhexanoyl-[acyl-carrier protein] <=> trans-Hex-2-enoyl-[acp]. (3R)-3-Hydroxyhexanoyl-[acyl-carrier protein] <=> trans-Hex-2-enoyl-[acp] + H2O (R04954, EC 2.3.1.-). Catalysed by fatty acid synthase, bacteria type: BIF_00783.
Step 8: trans-Hex-2-enoyl-[acp] <=> Hexanoyl-[acp]. Hexanoyl-[acp] + NAD+ <=> trans-Hex-2-enoyl-[acp] + NADH + H+ (R04955, EC 2.3.1.-). Catalysed by fatty acid synthase, bacteria type: BIF_00783.
Step 9: Hexanoyl-[acp] + Malonyl-[acyl-carrier protein] <=> 3-Oxooctanoyl-[acp]. Hexanoyl-[acp] + Malonyl-[acyl-carrier protein] <=> 3-Oxooctanoyl-[acp] + CO2 + Acyl-carrier protein (R04957, EC 2.3.1.-). Catalysed by fatty acid synthase, bacteria type: BIF_00783.
Step 10: 3-Oxooctanoyl-[acp] <=> (3R)-3-Hydroxyoctanoyl-[acyl-carrier protein]. (3R)-3-Hydroxyoctanoyl-[acyl-carrier protein] + NADP+ <=> 3-Oxooctanoyl-[acp] + NADPH + H+ (R04536, EC 2.3.1.-). Catalysed by fatty acid synthase, bacteria type: BIF_00783.
Step 11: (3R)-3-Hydroxyoctanoyl-[acyl-carrier protein] <=> trans-Oct-2-enoyl-[acp]. (3R)-3-Hydroxyoctanoyl-[acyl-carrier protein] <=> trans-Oct-2-enoyl-[acp] + H2O (R04537, EC 2.3.1.-). Catalysed by fatty acid synthase, bacteria type: BIF_00783.
Step 12: trans-Oct-2-enoyl-[acp] <=> Octanoyl-[acp]. Octanoyl-[acp] + NAD+ <=> trans-Oct-2-enoyl-[acp] + NADH + H+ (R04958, EC 2.3.1.-). Catalysed by fatty acid synthase, bacteria type: BIF_00783.
Step 13: Octanoyl-[acp] + Malonyl-[acyl-carrier protein] <=> 3-Oxodecanoyl-[acp]. Octanoyl-[acp] + Malonyl-[acyl-carrier protein] <=> 3-Oxodecanoyl-[acp] + CO2 + Acyl-carrier protein (R04960, EC 2.3.1.-). Catalysed by fatty acid synthase, bacteria type: BIF_00783.
Step 14: 3-Oxodecanoyl-[acp] <=> (3R)-3-Hydroxydecanoyl-[acyl-carrier protein]. (3R)-3-Hydroxydecanoyl-[acyl-carrier protein] + NADP+ <=> 3-Oxodecanoyl-[acp] + NADPH (R04534, EC 2.3.1.-). Catalysed by fatty acid synthase, bacteria type: BIF_00783.
Step 15: (3R)-3-Hydroxydecanoyl-[acyl-carrier protein] <=> trans-Dec-2-enoyl-[acp]. (3R)-3-Hydroxydecanoyl-[acyl-carrier protein] <=> trans-Dec-2-enoyl-[acp] + H2O (R04535, EC 2.3.1.-). Catalysed by fatty acid synthase, bacteria type: BIF_00783.
Step 16: trans-Dec-2-enoyl-[acp] <=> Decanoyl-[acp]. Decanoyl-[acp] + NAD+ <=> trans-Dec-2-enoyl-[acp] + NADH + H+ (R04961, EC 2.3.1.-). Catalysed by fatty acid synthase, bacteria type: BIF_00783.
Step 17: Decanoyl-[acp] + Malonyl-[acyl-carrier protein] <=> 3-Oxododecanoyl-[acp]. Decanoyl-[acp] + Malonyl-[acyl-carrier protein] <=> 3-Oxododecanoyl-[acp] + CO2 + Acyl-carrier protein (R04963, EC 2.3.1.-). Catalysed by fatty acid synthase, bacteria type: BIF_00783.
Step 18: 3-Oxododecanoyl-[acp] <=> (3R)-3-Hydroxydodecanoyl-[acyl-carrier protein]. (3R)-3-Hydroxydodecanoyl-[acyl-carrier protein] + NADP+ <=> 3-Oxododecanoyl-[acp] + NADPH + H+ (R04964, EC 2.3.1.-). Catalysed by fatty acid synthase, bacteria type: BIF_00783.
Step 19: (3R)-3-Hydroxydodecanoyl-[acyl-carrier protein] <=> trans-Dodec-2-enoyl-[acp]. (3R)-3-Hydroxydodecanoyl-[acyl-carrier protein] <=> trans-Dodec-2-enoyl-[acp] + H2O (R04965, EC 2.3.1.-). Catalysed by fatty acid synthase, bacteria type: BIF_00783.
Step 20: trans-Dodec-2-enoyl-[acp] <=> Dodecanoyl-[acyl-carrier protein]. Dodecanoyl-[acyl-carrier protein] + NAD+ <=> trans-Dodec-2-enoyl-[acp] + NADH + H+ (R04724, EC 2.3.1.-). Catalysed by fatty acid synthase, bacteria type: BIF_00783.
Step 21: Dodecanoyl-[acyl-carrier protein] + Malonyl-[acyl-carrier protein] <=> 3-Oxotetradecanoyl-[acp]. Dodecanoyl-[acyl-carrier protein] + Malonyl-[acyl-carrier protein] <=> 3-Oxotetradecanoyl-[acp] + CO2 + Acyl-carrier protein (R04726, EC 2.3.1.-). Catalysed by fatty acid synthase, bacteria type: BIF_00783.
Step 22: 3-Oxotetradecanoyl-[acp] <=> (3R)-3-Hydroxytetradecanoyl-[acyl-carrier protein]. (3R)-3-Hydroxytetradecanoyl-[acyl-carrier protein] + NADP+ <=> 3-Oxotetradecanoyl-[acp] + NADPH + H+ (R04566, EC 2.3.1.-). Catalysed by fatty acid synthase, bacteria type: BIF_00783.
Step 23: (3R)-3-Hydroxytetradecanoyl-[acyl-carrier protein] <=> trans-Tetradec-2-enoyl-[acp]. (3R)-3-Hydroxytetradecanoyl-[acyl-carrier protein] <=> trans-Tetradec-2-enoyl-[acp] + H2O (R04568, EC 2.3.1.-). Catalysed by fatty acid synthase, bacteria type: BIF_00783.
Step 24: trans-Tetradec-2-enoyl-[acp] <=> Tetradecanoyl-[acp]. Tetradecanoyl-[acp] + NAD+ <=> trans-Tetradec-2-enoyl-[acp] + NADH + H+ (R04966, EC 2.3.1.-). Catalysed by fatty acid synthase, bacteria type: BIF_00783.
Step 25: Tetradecanoyl-[acp] + Malonyl-[acyl-carrier protein] <=> 3-Oxohexadecanoyl-[acp]. Tetradecanoyl-[acp] + Malonyl-[acyl-carrier protein] <=> 3-Oxohexadecanoyl-[acp] + CO2 + Acyl-carrier protein (R04968, EC 2.3.1.-). Catalysed by fatty acid synthase, bacteria type: BIF_00783.
Step 26: 3-Oxohexadecanoyl-[acp] <=> (3R)-3-Hydroxypalmitoyl-[acyl-carrier protein]. (3R)-3-Hydroxypalmitoyl-[acyl-carrier protein] + NADP+ <=> 3-Oxohexadecanoyl-[acp] + NADPH + H+ (R04543, EC 2.3.1.-). Catalysed by fatty acid synthase, bacteria type: BIF_00783.
Step 27: (3R)-3-Hydroxypalmitoyl-[acyl-carrier protein] <=> trans-Hexadec-2-enoyl-[acp]. (3R)-3-Hydroxypalmitoyl-[acyl-carrier protein] <=> trans-Hexadec-2-enoyl-[acp] + H2O (R04544, EC 2.3.1.-). Catalysed by fatty acid synthase, bacteria type: BIF_00783.
Step 28: trans-Hexadec-2-enoyl-[acp] <=> Hexadecanoyl-[acp]. Hexadecanoyl-[acp] + NAD+ <=> trans-Hexadec-2-enoyl-[acp] + NADH + H+ (R04969, EC 2.3.1.-). Catalysed by fatty acid synthase, bacteria type: BIF_00783.

Pentose phosphate pathway (Pentose phosphate cycle) (module M00004, complete in this genome):
Step 1: beta-D-Glucose 6-phosphate <=> D-Glucono-1,5-lactone 6-phosphate. beta-D-Glucose 6-phosphate + NADP+ <=> D-Glucono-1,5-lactone 6-phosphate + NADPH + H+ (R02736, EC 1.1.1.363, 1.1.1.49). Catalysed by glucose-6-phosphate 1-dehydrogenase: BIF_00790. Alternatively: beta-D-Glucose 6-phosphate + NAD+ <=> D-Glucono-1,5-lactone 6-phosphate + NADH + H+ (R10907, EC 1.1.1.363). Catalysed by glucose-6-phosphate 1-dehydrogenase: BIF_00790.
Step 2: D-Glucono-1,5-lactone 6-phosphate <=> 6-Phospho-D-gluconate. D-Glucono-1,5-lactone 6-phosphate + H2O <=> 6-Phospho-D-gluconate (R02035, EC 3.1.1.31). Catalysed by 6-phosphogluconolactonase: pgl (BIF_00792).
Step 3: 6-Phospho-D-gluconate <=> D-Ribulose 5-phosphate. 6-Phospho-D-gluconate + NADP+ <=> D-Ribulose 5-phosphate + CO2 + NADPH + H+ (R01528, EC 1.1.1.44). Catalysed by 6-phosphogluconate dehydrogenase: gndA (BIF_01147). Alternatively: 6-Phospho-D-gluconate + NAD+ <=> D-Ribulose 5-phosphate + CO2 + NADH + H+ (R10221, EC 1.1.1.343). Catalysed by 6-phosphogluconate dehydrogenase: gndA.
Step 4: D-Ribulose 5-phosphate <=> D-Xylulose 5-phosphate (R01529, EC 5.1.3.1). Catalysed by ribulose-phosphate 3-epimerase: rpe (BIF_01279).
Step 5: From the product of step 3: D-Ribulose 5-phosphate <=> D-Ribose 5-phosphate. D-Ribose 5-phosphate <=> D-Ribulose 5-phosphate (R01056, EC 5.3.1.6). Catalysed by ribose 5-phosphate isomerase A: rpiA (BIF_00267).
Step 6: D-Ribose 5-phosphate + D-Xylulose 5-phosphate <=> Sedoheptulose 7-phosphate + D-Glyceraldehyde 3-phosphate. Sedoheptulose 7-phosphate + D-Glyceraldehyde 3-phosphate <=> D-Ribose 5-phosphate + D-Xylulose 5-phosphate (R01641, EC 2.2.1.1). Catalysed by transketolase: BIF_00963.
Step 7: Sedoheptulose 7-phosphate + D-Glyceraldehyde 3-phosphate <=> D-Erythrose 4-phosphate + D-Fructose 6-phosphate (R08575, EC 2.2.1.2). Catalysed by transaldolase: tal (BIF_00287).
Step 8: D-Erythrose 4-phosphate + D-Xylulose 5-phosphate <=> D-Fructose 6-phosphate + D-Glyceraldehyde 3-phosphate. D-Fructose 6-phosphate + D-Glyceraldehyde 3-phosphate <=> D-Erythrose 4-phosphate + D-Xylulose 5-phosphate (R01067, EC 2.2.1.1). Catalysed by transketolase: BIF_00963.
Step 9: D-Fructose 6-phosphate <=> alpha-D-Glucose 6-phosphate. alpha-D-Glucose 6-phosphate <=> D-Fructose 6-phosphate (R13199, EC 5.3.1.9). Catalysed by glucose-6-phosphate isomerase: pgi (BIF_02104).
Step 10: alpha-D-Glucose 6-phosphate <=> beta-D-Glucose 6-phosphate (R02739, EC 5.3.1.9). Catalysed by glucose-6-phosphate isomerase: pgi.

Valine/isoleucine biosynthesis, pyruvate => valine / 2-oxobutanoate => isoleucine (module M00019, complete in this genome):
Step 1: Pyruvate <=> (S)-2-Acetolactate. (S)-2-Acetolactate + CO2 <=> 2 Pyruvate (R00226, EC 2.2.1.6). Catalysed by acetolactate synthase I/II/III large subunit: BIF_00863; acetolactate synthase I/III small subunit: ilvN (BIF_01769).
Step 2: (S)-2-Acetolactate <=> 3-Hydroxy-3-methyl-2-oxobutanoic acid (R05071, EC 1.1.1.86). Catalysed by ketol-acid reductoisomerase: ilvC (BIF_01396).
Step 3: 3-Hydroxy-3-methyl-2-oxobutanoic acid => (R)-2,3-Dihydroxy-3-methylbutanoate. (R)-2,3-Dihydroxy-3-methylbutanoate + NADP+ <=> 3-Hydroxy-3-methyl-2-oxobutanoic acid + NADPH + H+ (R04440, EC 1.1.1.86). Catalysed by ketol-acid reductoisomerase: ilvC.
- Alternative to steps 2-3: (S)-2-Acetolactate => (R)-2,3-Dihydroxy-3-methylbutanoate. (R)-2,3-Dihydroxy-3-methylbutanoate + NADP+ <=> (S)-2-Acetolactate + NADPH + H+ (R04439, EC 1.1.1.86). Catalysed by ketol-acid reductoisomerase: ilvC.
Step 4: (R)-2,3-Dihydroxy-3-methylbutanoate <=> 3-Methyl-2-oxobutanoic acid. (R)-2,3-Dihydroxy-3-methylbutanoate <=> 3-Methyl-2-oxobutanoic acid + H2O (R04441, EC 4.2.1.9). Catalysed by dihydroxy-acid dehydratase: ilvD (BIF_00467).
Step 5: 3-Methyl-2-oxobutanoic acid <=> L-Valine. L-Valine + 2-Oxoglutarate <=> 3-Methyl-2-oxobutanoic acid + L-Glutamate (R01214, EC 2.6.1.42). Catalysed by branched-chain amino acid aminotransferase: BIF_01826.
Step 6: New starting compound: 2-Oxobutanoate <=> (S)-2-Aceto-2-hydroxybutanoate. Pyruvate + 2-Oxobutanoate <=> (S)-2-Aceto-2-hydroxybutanoate + CO2 (R08648, EC 2.2.1.6). Catalysed by acetolactate synthase I/II/III large subunit: BIF_00863; acetolactate synthase I/III small subunit: ilvN.
Step 7: (S)-2-Aceto-2-hydroxybutanoate <=> (R)-3-Hydroxy-3-methyl-2-oxopentanoate (R05069, EC 1.1.1.86). Catalysed by ketol-acid reductoisomerase: ilvC.
Step 8: (R)-3-Hydroxy-3-methyl-2-oxopentanoate => (R)-2,3-Dihydroxy-3-methylpentanoate. (R)-2,3-Dihydroxy-3-methylpentanoate + NADP+ <=> (R)-3-Hydroxy-3-methyl-2-oxopentanoate + NADPH + H+ (R05068, EC 1.1.1.86). Catalysed by ketol-acid reductoisomerase: ilvC.
Step 9: (R)-2,3-Dihydroxy-3-methylpentanoate <=> (S)-3-Methyl-2-oxopentanoic acid. (R)-2,3-Dihydroxy-3-methylpentanoate <=> (S)-3-Methyl-2-oxopentanoic acid + H2O (R05070, EC 4.2.1.9). Catalysed by dihydroxy-acid dehydratase: ilvD.
Step 10: (S)-3-Methyl-2-oxopentanoic acid <=> L-Isoleucine. L-Isoleucine + 2-Oxoglutarate <=> (S)-3-Methyl-2-oxopentanoic acid + L-Glutamate (R02199, EC 2.6.1.42). Catalysed by branched-chain amino acid aminotransferase: BIF_01826.

De novo purine biosynthesis, PRPP + glutamine => IMP (module M00048, complete in this genome):
Step 1: 5-Phospho-alpha-D-ribose 1-diphosphate + L-Glutamine <=> 5-Phosphoribosylamine. 5-Phosphoribosylamine + Diphosphate + L-Glutamate <=> L-Glutamine + 5-Phospho-alpha-D-ribose 1-diphosphate + H2O (R01072, EC 2.4.2.14). Catalysed by amidophosphoribosyltransferase: BIF_01091.
Step 2: 5-Phosphoribosylamine <=> 5'-Phosphoribosylglycinamide. ATP + 5-Phosphoribosylamine + Glycine <=> ADP + Orthophosphate + 5'-Phosphoribosylglycinamide (R04144, EC 6.3.4.13). Catalysed by phosphoribosylamine---glycine ligase: purD (BIF_00947).
Step 3: 5'-Phosphoribosylglycinamide <=> 5'-Phosphoribosyl-N-formylglycinamide. Formate + ATP + 5'-Phosphoribosylglycinamide <=> ADP + Orthophosphate + 5'-Phosphoribosyl-N-formylglycinamide (R06974, EC 6.3.1.21). Catalysed by phosphoribosylglycinamide formyltransferase 2: purT (BIF_00367).
Step 4: 5'-Phosphoribosyl-N-formylglycinamide <=> 2-(Formamido)-N1-(5'-phosphoribosyl)acetamidine. ATP + 5'-Phosphoribosyl-N-formylglycinamide + L-Glutamine + H2O <=> ADP + Orthophosphate + 2-(Formamido)-N1-(5'-phosphoribosyl)acetamidine + L-Glutamate (R04463, EC 6.3.5.3). Catalysed by phosphoribosylformylglycinamidine synthase: BIF_00341.
Step 5: 2-(Formamido)-N1-(5'-phosphoribosyl)acetamidine <=> Aminoimidazole ribotide. ATP + 2-(Formamido)-N1-(5'-phosphoribosyl)acetamidine <=> ADP + Orthophosphate + Aminoimidazole ribotide (R04208, EC 6.3.3.1). Catalysed by phosphoribosylformylglycinamidine cyclo-ligase: BIF_00948.
Step 6: Aminoimidazole ribotide <=> 5-Carboxyamino-1-(5-phospho-D-ribosyl)imidazole. ATP + Aminoimidazole ribotide + HCO3- <=> ADP + Orthophosphate + 5-Carboxyamino-1-(5-phospho-D-ribosyl)imidazole (R07404, EC 6.3.4.18). Catalysed by 5-(carboxyamino)imidazole ribonucleotide synthase: purK (BIF_01181).
Step 7: 5-Carboxyamino-1-(5-phospho-D-ribosyl)imidazole <=> 1-(5-Phospho-D-ribosyl)-5-amino-4-imidazolecarboxylate (R07405, EC 5.4.99.18). Catalysed by 5-(carboxyamino)imidazole ribonucleotide mutase: purE (BIF_01180).
Step 8: 1-(5-Phospho-D-ribosyl)-5-amino-4-imidazolecarboxylate <=> 1-(5'-Phosphoribosyl)-5-amino-4-(N-succinocarboxamide)-imidazole. ATP + 1-(5-Phospho-D-ribosyl)-5-amino-4-imidazolecarboxylate + L-Aspartate <=> ADP + Orthophosphate + 1-(5'-Phosphoribosyl)-5-amino-4-(N-succinocarboxamide)-imidazole (R04591, EC 6.3.2.6). Catalysed by phosphoribosylaminoimidazole-succinocarboxamide synthase: BIF_00342.
Step 9: 1-(5'-Phosphoribosyl)-5-amino-4-(N-succinocarboxamide)-imidazole <=> 1-(5'-Phosphoribosyl)-5-amino-4-imidazolecarboxamide. 1-(5'-Phosphoribosyl)-5-amino-4-(N-succinocarboxamide)-imidazole <=> Fumarate + 1-(5'-Phosphoribosyl)-5-amino-4-imidazolecarboxamide (R04559, EC 4.3.2.2). Catalysed by adenylosuccinate lyase: purB (BIF_00886).
Step 10: 1-(5'-Phosphoribosyl)-5-amino-4-imidazolecarboxamide <=> 1-(5'-Phosphoribosyl)-5-formamido-4-imidazolecarboxamide. 10-Formyltetrahydrofolate + 1-(5'-Phosphoribosyl)-5-amino-4-imidazolecarboxamide <=> Tetrahydrofolate + 1-(5'-Phosphoribosyl)-5-formamido-4-imidazolecarboxamide (R04560, EC 2.1.2.3). Catalysed by phosphoribosylaminoimidazolecarboxamide formyltransferase / IMP cyclohydrolase: purH (BIF_00506).
Step 11: 1-(5'-Phosphoribosyl)-5-formamido-4-imidazolecarboxamide <=> IMP. IMP + H2O <=> 1-(5'-Phosphoribosyl)-5-formamido-4-imidazolecarboxamide (R01127, EC 3.5.4.10). Catalysed by phosphoribosylaminoimidazolecarboxamide formyltransferase / IMP cyclohydrolase: purH.

Lysine biosynthesis, succinyl-DAP pathway, aspartate => lysine (module M00016, complete in this genome):
Step 1: L-Aspartate <=> 4-Phospho-L-aspartate. ATP + L-Aspartate <=> ADP + 4-Phospho-L-aspartate (R00480, EC 2.7.2.4). Catalysed by aspartate kinase: BIF_02134.
Step 2: 4-Phospho-L-aspartate <=> L-Aspartate 4-semialdehyde. L-Aspartate 4-semialdehyde + Orthophosphate + NADP+ <=> 4-Phospho-L-aspartate + NADPH + H+ (R02291, EC 1.2.1.11). Catalysed by aspartate-semialdehyde dehydrogenase: BIF_01496.
Step 3: L-Aspartate 4-semialdehyde <=> (2S,4S)-4-Hydroxy-2,3,4,5-tetrahydrodipicolinate. L-Aspartate 4-semialdehyde + Pyruvate <=> (2S,4S)-4-Hydroxy-2,3,4,5-tetrahydrodipicolinate + H2O (R10147, EC 4.3.3.7). Catalysed by 4-hydroxy-tetrahydrodipicolinate synthase: dapA (BIF_00297).
Step 4: (2S,4S)-4-Hydroxy-2,3,4,5-tetrahydrodipicolinate <=> 2,3,4,5-Tetrahydrodipicolinate. 2,3,4,5-Tetrahydrodipicolinate + NAD+ + H2O <=> (2S,4S)-4-Hydroxy-2,3,4,5-tetrahydrodipicolinate + NADH + H+ (R04198, EC 1.17.1.8). Catalysed by 4-hydroxy-tetrahydrodipicolinate reductase: BIF_00298. Alternatively: 2,3,4,5-Tetrahydrodipicolinate + NADP+ + H2O <=> (2S,4S)-4-Hydroxy-2,3,4,5-tetrahydrodipicolinate + NADPH + H+ (R04199, EC 1.17.1.8). Catalysed by 4-hydroxy-tetrahydrodipicolinate reductase: BIF_00298.
Step 5: 2,3,4,5-Tetrahydrodipicolinate <=> N-Succinyl-2-L-amino-6-oxoheptanedioate. Succinyl-CoA + 2,3,4,5-Tetrahydrodipicolinate + H2O <=> CoA + N-Succinyl-2-L-amino-6-oxoheptanedioate (R04365, EC 2.3.1.117). Catalysed by 2,3,4,5-tetrahydropyridine-2,6-dicarboxylate N-succinyltransferase: dapD (BIF_00154).
Step 6: N-Succinyl-2-L-amino-6-oxoheptanedioate <=> N-Succinyl-LL-2,6-diaminoheptanedioate. N-Succinyl-LL-2,6-diaminoheptanedioate + 2-Oxoglutarate <=> N-Succinyl-2-L-amino-6-oxoheptanedioate + L-Glutamate (R04475, EC 2.6.1.17). Catalysed by acetylornithine/N-succinyldiaminopimelate aminotransferase: BIF_00862.
Step 7: N-Succinyl-LL-2,6-diaminoheptanedioate <=> LL-2,6-Diaminoheptanedioate. N-Succinyl-LL-2,6-diaminoheptanedioate + H2O <=> Succinate + LL-2,6-Diaminoheptanedioate (R02734, EC 3.5.1.18). Catalysed by succinyl-diaminopimelate desuccinylase: BIF_02435.
Step 8: LL-2,6-Diaminoheptanedioate <=> meso-2,6-Diaminoheptanedioate (R02735, EC 5.1.1.7). Catalysed by diaminopimelate epimerase: dapF (BIF_00860).
Step 9: meso-2,6-Diaminoheptanedioate <=> L-Lysine. meso-2,6-Diaminoheptanedioate <=> L-Lysine + CO2 (R00451, EC 4.1.1.20). Catalysed by diaminopimelate decarboxylase: BIF_02022.

Methionine biosynthesis, aspartate => homoserine => methionine (module M00017, complete in this genome):
Step 1: L-Aspartate <=> 4-Phospho-L-aspartate. Reaction R00480 (BIF_02134), as in step 1 of module M00016.
Step 2: 4-Phospho-L-aspartate <=> L-Aspartate 4-semialdehyde. Reaction R02291 (BIF_01496), as in step 2 of module M00016.
Step 3: L-Aspartate 4-semialdehyde <=> L-Homoserine. L-Homoserine + NAD+ <=> L-Aspartate 4-semialdehyde + NADH + H+ (R01773, EC 1.1.1.3). Catalysed by homoserine dehydrogenase: BIF_01299. Alternatively: L-Homoserine + NADP+ <=> L-Aspartate 4-semialdehyde + NADPH + H+ (R01775, EC 1.1.1.3). Catalysed by homoserine dehydrogenase: BIF_01299.
Step 4: L-Homoserine <=> O-Succinyl-L-homoserine. Succinyl-CoA + L-Homoserine <=> CoA + O-Succinyl-L-homoserine (R01777, EC 2.3.1.46). Catalysed by homoserine O-succinyltransferase/O-acetyltransferase: BIF_01336.
Step 5: O-Succinyl-L-homoserine <=> L-Cystathionine. O-Succinyl-L-homoserine + L-Cysteine <=> L-Cystathionine + Succinate (R03260, EC 2.5.1.48). Catalysed by cystathionine gamma-synthase: BIF_00399.
Step 6: From the product of step 3: L-Homoserine <=> O-Phospho-L-homoserine. ATP + L-Homoserine <=> ADP + O-Phospho-L-homoserine (R01771, EC 2.7.1.39). Catalysed by homoserine kinase: thrB (BIF_01300).
Step 7: O-Phospho-L-homoserine <=> L-Cystathionine. Reaction R13363. No gene is listed for this step.
Step 8: L-Cystathionine <=> L-Homocysteine. L-Cystathionine + H2O <=> L-Homocysteine + Ammonia + Pyruvate (R01286, EC 4.4.1.13). Catalysed by cysteine-S-conjugate beta-lyase: BIF_00733; cysteine-S-conjugate beta-lyase: BIF_00320, BIF_00916.
Step 9: L-Homocysteine <=> L-Methionine. 5-Methyltetrahydropteroyltri-L-glutamate + L-Homocysteine <=> Tetrahydropteroyltri-L-glutamate + L-Methionine (R04405, EC 2.1.1.14). Catalysed by 5-methyltetrahydropteroyltriglutamate--homocysteine methyltransferase: metE (BIF_00275).

De novo pyrimidine biosynthesis, glutamine (+ PRPP) => UMP (module M00051, complete in this genome):
Step 1: L-Glutamine <=> Carbamoyl phosphate. 2 ATP + L-Glutamine + HCO3- + H2O <=> 2 ADP + Orthophosphate + L-Glutamate + Carbamoyl phosphate (R00575, EC 6.3.5.5). Catalysed by carbamoyl-phosphate synthase large subunit: carB (BIF_01973); carbamoyl-phosphate synthase small subunit: carA (BIF_00454).
Step 2: Carbamoyl phosphate <=> N-Carbamoyl-L-aspartate. Carbamoyl phosphate + L-Aspartate <=> Orthophosphate + N-Carbamoyl-L-aspartate (R01397, EC 2.1.3.2). Catalysed by aspartate carbamoyltransferase catalytic subunit: pyrB (BIF_00850); aspartate carbamoyltransferase regulatory subunit: BIF_01872.
Step 3: N-Carbamoyl-L-aspartate <=> (S)-Dihydroorotate. (S)-Dihydroorotate + H2O <=> N-Carbamoyl-L-aspartate (R01993, EC 3.5.2.3). Catalysed by dihydroorotase: BIF_00849.
Step 4: (S)-Dihydroorotate <=> Orotate. (S)-Dihydroorotate + Quinone <=> Orotate + Hydroquinone (R01868, EC 1.3.5.2). Catalysed by dihydroorotate dehydrogenase: BIF_02895. Alternatively: (S)-Dihydroorotate + NAD+ <=> Orotate + H+ + NADH (R01869, EC 1.3.1.14). Catalysed by dihydroorotate dehydrogenase electron transfer subunit: BIF_02073; dihydroorotate dehydrogenase (NAD+) catalytic subunit: BIF_00173.
Step 5: Orotate + 5-Phospho-alpha-D-ribose 1-diphosphate <=> Orotidine 5'-phosphate. Orotidine 5'-phosphate + Diphosphate <=> Orotate + 5-Phospho-alpha-D-ribose 1-diphosphate (R01870, EC 2.4.2.10). Catalysed by orotate phosphoribosyltransferase: pyrE (BIF_00893), BIF_02157.
Step 6: Orotidine 5'-phosphate <=> UMP. Orotidine 5'-phosphate <=> UMP + CO2 (R00965, EC 4.1.1.23). Catalysed by orotidine-5'-phosphate decarboxylase: pyrF (BIF_00269), pyrF (BIF_00848).

Citrate cycle, first carbon oxidation, oxaloacetate => 2-oxoglutarate (module M00010, complete in this genome):
Step 1: Oxaloacetate + Acetyl-CoA <=> Citrate. Citrate + CoA <=> Acetyl-CoA + H2O + Oxaloacetate (R00351, EC 2.3.3.1). Catalysed by citrate synthase: BIF_01003.
Step 2: Citrate <=> Isocitrate. Citrate <=> cis-Aconitate + H2O (R01325, EC 4.2.1.3). Catalysed by aconitate hydratase: acnA (BIF_00057). Then: Isocitrate <=> cis-Aconitate + H2O (R01900, EC 4.2.1.3). Catalysed by aconitate hydratase: acnA. Alternatively: Citrate <=> Isocitrate (R01324, EC 4.2.1.3). Catalysed by aconitate hydratase: acnA.
Step 3: Isocitrate <=> 2-Oxoglutarate. Isocitrate + NADP+ <=> Oxalosuccinate + NADPH + H+ (R01899, EC 1.1.1.42). Catalysed by isocitrate dehydrogenase: BIF_00445. Then: Oxalosuccinate <=> 2-Oxoglutarate + CO2 (R00268, EC 1.1.1.42). Catalysed by isocitrate dehydrogenase: BIF_00445. Alternatively: Isocitrate + NADP+ <=> 2-Oxoglutarate + CO2 + NADPH + H+ (R00267, EC 1.1.1.42). Catalysed by isocitrate dehydrogenase: BIF_00445.

UDP-MurNAc biosynthesis, Fru-6P => UDP-MurNAc (module M00995, complete in this genome):
Step 1: D-Fructose 6-phosphate <=> D-Glucosamine 6-phosphate. L-Glutamine + D-Fructose 6-phosphate <=> L-Glutamate + D-Glucosamine 6-phosphate (R00768, EC 2.6.1.16). Catalysed by glutamine---fructose-6-phosphate transaminase (isomerizing): glmS (BIF_00755).
Step 2: D-Glucosamine 6-phosphate <=> alpha-D-Glucosamine 1-phosphate. alpha-D-Glucosamine 1-phosphate <=> D-Glucosamine 6-phosphate (R02060, EC 5.4.2.10). Catalysed by phosphoglucosamine mutase: BIF_00530.
Step 3: alpha-D-Glucosamine 1-phosphate <=> N-Acetyl-alpha-D-glucosamine 1-phosphate. Acetyl-CoA + alpha-D-Glucosamine 1-phosphate <=> CoA + N-Acetyl-alpha-D-glucosamine 1-phosphate (R05332, EC 2.3.1.157). Catalysed by bifunctional UDP-N-acetylglucosamine pyrophosphorylase / glucosamine-1-phosphate N-acetyltransferase: glmU (BIF_00738).
Step 4: N-Acetyl-alpha-D-glucosamine 1-phosphate <=> UDP-N-acetyl-alpha-D-glucosamine. UTP + N-Acetyl-alpha-D-glucosamine 1-phosphate <=> Diphosphate + UDP-N-acetyl-alpha-D-glucosamine (R00416, EC 2.7.7.23). Catalysed by bifunctional UDP-N-acetylglucosamine pyrophosphorylase / glucosamine-1-phosphate N-acetyltransferase: glmU.
Step 5: UDP-N-acetyl-alpha-D-glucosamine <=> UDP-N-acetyl-3-(1-carboxyvinyl)-D-glucosamine. Phosphoenolpyruvate + UDP-N-acetyl-alpha-D-glucosamine <=> UDP-N-acetyl-3-(1-carboxyvinyl)-D-glucosamine + Orthophosphate (R00660, EC 2.5.1.7). Catalysed by UDP-N-acetylglucosamine 1-carboxyvinyltransferase: murA (BIF_02395).
Step 6: UDP-N-acetyl-3-(1-carboxyvinyl)-D-glucosamine <=> UDP-N-acetylmuramate. UDP-N-acetylmuramate + NAD+ <=> UDP-N-acetyl-3-(1-carboxyvinyl)-D-glucosamine + NADH + H+ (R03191, EC 1.3.1.98). Catalysed by UDP-N-acetylmuramate dehydrogenase: BIF_00678. Alternatively: UDP-N-acetylmuramate + NADP+ <=> UDP-N-acetyl-3-(1-carboxyvinyl)-D-glucosamine + NADPH + H+ (R03192, EC 1.3.1.98). Catalysed by UDP-N-acetylmuramate dehydrogenase: BIF_00678.

Glycolysis, core module involving three-carbon compounds (module M00002, complete in this genome):
Step 1: Glycerone phosphate <=> D-Glyceraldehyde 3-phosphate. D-Glyceraldehyde 3-phosphate <=> Glycerone phosphate (R01015, EC 5.3.1.1). Catalysed by triosephosphate isomerase (TIM): BIF_01901.
Step 2: D-Glyceraldehyde 3-phosphate <=> 3-Phospho-D-glyceroyl phosphate. D-Glyceraldehyde 3-phosphate + Orthophosphate + NAD+ <=> 3-Phospho-D-glyceroyl phosphate + NADH + H+ (R01061, EC 1.2.1.12). Catalysed by glyceraldehyde 3-phosphate dehydrogenase (phosphorylating): gap (BIF_00940).
Step 3: 3-Phospho-D-glyceroyl phosphate <=> 3-Phospho-D-glycerate. ATP + 3-Phospho-D-glycerate <=> ADP + 3-Phospho-D-glyceroyl phosphate (R01512, EC 2.7.2.3). Catalysed by phosphoglycerate kinase: BIF_00277.
Step 4: 3-Phospho-D-glycerate <=> 2-Phospho-D-glycerate. 2-Phospho-D-glycerate <=> 3-Phospho-D-glycerate (R01518, EC 5.4.2.11). Catalysed by 2,3-bisphosphoglycerate-dependent phosphoglycerate mutase: BIF_00415, BIF_01127.
Step 5: 2-Phospho-D-glycerate <=> Phosphoenolpyruvate. 2-Phospho-D-glycerate <=> Phosphoenolpyruvate + H2O (R00658, EC 4.2.1.11). Catalysed by enolase 1/2/3: eno (BIF_01197).
Step 6: Phosphoenolpyruvate <=> Pyruvate. ATP + Pyruvate <=> ADP + Phosphoenolpyruvate (R00200, EC 2.7.1.40). Catalysed by pyruvate kinase: pyk (BIF_00125).

Ornithine biosynthesis, glutamate => ornithine (module M00028, complete in this genome):
Step 1: L-Glutamate <=> N-Acetyl-L-glutamate. Acetyl-CoA + L-Glutamate <=> CoA + N-Acetyl-L-glutamate (R00259, EC 2.3.1.1). Catalysed by glutamate N-acetyltransferase / amino-acid N-acetyltransferase: argJ (BIF_00810); N-acetylglutamate synthase: BIF_00894.
Step 2: N-Acetyl-L-glutamate <=> N-Acetyl-L-glutamate 5-phosphate. ATP + N-Acetyl-L-glutamate <=> ADP + N-Acetyl-L-glutamate 5-phosphate (R02649, EC 2.7.2.8). Catalysed by acetylglutamate kinase: argB (BIF_00809).
Step 3: N-Acetyl-L-glutamate 5-phosphate <=> N-Acetyl-L-glutamate 5-semialdehyde. N-Acetyl-L-glutamate 5-semialdehyde + Orthophosphate + NADP+ <=> N-Acetyl-L-glutamate 5-phosphate + NADPH + H+ (R03443, EC 1.2.1.38). Catalysed by N-acetyl-gamma-glutamyl-phosphate reductase: BIF_01029.
Step 4: N-Acetyl-L-glutamate 5-semialdehyde <=> N-Acetylornithine. N-Acetylornithine + 2-Oxoglutarate <=> N-Acetyl-L-glutamate 5-semialdehyde + L-Glutamate (R02283, EC 2.6.1.11). Catalysed by acetylornithine/N-succinyldiaminopimelate aminotransferase: BIF_00862.
Step 5: N-Acetylornithine <=> L-Ornithine. N-Acetylornithine + L-Glutamate <=> L-Ornithine + N-Acetyl-L-glutamate (R02282, EC 2.3.1.35). Catalysed by glutamate N-acetyltransferase / amino-acid N-acetyltransferase: argJ.

Galactose degradation, Leloir pathway, galactose => alpha-D-glucose-1P (module M00632, complete in this genome):
Step 1: D-Galactose <=> alpha-D-Galactose (R10619, EC 5.1.3.3). Catalysed by aldose 1-epimerase: BIF_00899.
Step 2: alpha-D-Galactose <=> alpha-D-Galactose 1-phosphate. ATP + alpha-D-Galactose <=> ADP + alpha-D-Galactose 1-phosphate (R01092, EC 2.7.1.6). Catalysed by galactokinase: galK (BIF_01979).
Step 3: alpha-D-Galactose 1-phosphate + UDP-glucose <=> UDP-alpha-D-galactose + D-Glucose 1-phosphate. UDP-glucose + alpha-D-Galactose 1-phosphate <=> D-Glucose 1-phosphate + UDP-alpha-D-galactose (R00955, EC 2.7.7.12). Catalysed by UDPglucose--hexose-1-phosphate uridylyltransferase: galT (BIF_01978).
Step 4: UDP-alpha-D-galactose <=> UDP-glucose. UDP-glucose <=> UDP-alpha-D-galactose (R00291, EC 5.1.3.2). Catalysed by UDP-glucose 4-epimerase: galE (BIF_01311).

Leucine biosynthesis, 2-oxoisovalerate => 2-oxoisocaproate (module M00432, complete in this genome):
Step 1: 3-Methyl-2-oxobutanoic acid + Acetyl-CoA <=> alpha-Isopropylmalate. alpha-Isopropylmalate + CoA <=> Acetyl-CoA + 3-Methyl-2-oxobutanoic acid + H2O (R01213, EC 2.3.3.13). Catalysed by 2-isopropylmalate synthase: leuA (BIF_01494).
Step 2: alpha-Isopropylmalate => (2R,3S)-3-Isopropylmalate. alpha-Isopropylmalate <=> 2-Isopropylmaleate + H2O (R03968, EC 4.2.1.33). Catalysed by 3-isopropylmalate/(R)-2-methylmalate dehydratase large subunit: leuC (BIF_02390); 3-isopropylmalate/(R)-2-methylmalate dehydratase small subunit: leuD (BIF_01510). Then: (2R,3S)-3-Isopropylmalate <=> 2-Isopropylmaleate + H2O (R04001, EC 4.2.1.33). Catalysed by 3-isopropylmalate/(R)-2-methylmalate dehydratase large subunit: leuC; 3-isopropylmalate/(R)-2-methylmalate dehydratase small subunit: leuD.
Step 3: (2R,3S)-3-Isopropylmalate <=> 4-Methyl-2-oxopentanoate. (2R,3S)-3-Isopropylmalate + NAD+ <=> (2S)-2-Isopropyl-3-oxosuccinate + NADH + H+ (R04426, EC 1.1.1.85). Catalysed by 3-isopropylmalate dehydrogenase: BIF_02900. Then: 4-Methyl-2-oxopentanoate + CO2 <=> (2S)-2-Isopropyl-3-oxosuccinate (R01652). Non-enzymatic.

dTDP-L-Rha biosynthesis, Glc-1P => dTDP-L-Rha (module M00793, complete in this genome):
Step 1: D-Glucose 1-phosphate <=> dTDP-glucose. dTTP + D-Glucose 1-phosphate <=> Diphosphate + dTDP-glucose (R02328, EC 2.7.7.24). Catalysed by glucose-1-phosphate thymidylyltransferase: rfbA (BIF_01544).
Step 2: dTDP-glucose <=> dTDP-4-oxo-6-deoxy-D-glucose. dTDP-glucose <=> dTDP-4-oxo-6-deoxy-D-glucose + H2O (R06513, EC 4.2.1.46). Catalysed by dTDP-glucose 4,6-dehydratase: rfbB (BIF_01541).
Step 3: dTDP-4-oxo-6-deoxy-D-glucose <=> dTDP-4-dehydro-beta-L-rhamnose (R06514, EC 5.1.3.13). Catalysed by dTDP-4-dehydrorhamnose 3,5-epimerase/reductase: BIF_01543.
Step 4: dTDP-4-dehydro-beta-L-rhamnose <=> dTDP-L-rhamnose. dTDP-L-rhamnose + NADP+ <=> dTDP-4-dehydro-beta-L-rhamnose + NADPH + H+ (R02777, EC 1.1.1.133). Catalysed by dTDP-4-dehydrorhamnose 3,5-epimerase/reductase: BIF_01543.
